Phosphatidylethanolamine Biosynthesis PE(14:0/6 keto-PGF1alpha) (SMP0127113, PW128732)

Organism: Homo sapiens
Category: Metabolite Pathway / Metabolic

Summary
Phosphatidylethanolamines (PE) are a class of phospholipids that incorporate a phosphoric acid headgroup into a diacylglycerol backbone. They are the second most abundant phospholipid in eukaryotic cell membranes, and contrary to phosphatidylcholine, it is concentrated with phosphatidylserine in the cell membrane's inner leaflet. In Homo sapiens, there exist two phosphatidylethanolamine biosynthesis pathways. In the visualization, all enzymes that are dark green in colour are membrane-localized. The first pathway synthesizes phosphatidylethanolamine from ethanolamine via the Kennedy pathway. First, the cytosol-localized enzyme choline/ethanolamine kinase catalyzes the conversion of choline into phosphocholine. Second, choline-phosphate cytidylyltransferase, localized to the endoplasmic reticulum membrane, catalyzes the conversion of phosphocholine to CDP-choline. Last, choline/ethanolaminephosphotransferase catalyzes phosphatidylcholine biosynthesis from CDP-choline. It requires either magnesium or manganese ions as cofactors. Phosphatidylethanolamine is also synthesized from phosphatidylserine at the mitochondrial inner membrane by phosphatidylserine decarboxylase. Phosphatidylserine, itself, is synthesized using a base-exchange reaction with phosphatidylcholine. This reaction is catalyzed by phosphatidylserine synthase which is located in the endoplasmic reticulum membrane.

Proteins
Choline/ethanolamine kinase (CHKB, Q9Y259); Ethanolamine-phosphate cytidylyltransferase (PCYT2, Q99447); PhosphatidylSerine SYnthase; Choline/EthanolaminePhosphoTransferase

Genes in the diagram
CHKA, PTDSS1, PISD, CEPT1

Metabolites
Adenosine diphosphate; Adenosine triphosphate; Carbon dioxide; CDP-ethanolamine; Choline; Cytidine monophosphate; Cytidine triphosphate; Ethanolamine; Hydrogen Ion; L-Serine; O-Phosphoethanolamine; Phosphatidylcholine; Pyrophosphate

Reactions among these elements
1. Ethanolamine + Adenosine triphosphate => O-Phosphoethanolamine + Adenosine diphosphate + Hydrogen Ion; enzyme: Choline/ethanolamine kinase (CHKA)
2. Cytidine triphosphate + O-Phosphoethanolamine => Pyrophosphate + CDP-ethanolamine; enzyme: Ethanolamine-phosphate cytidylyltransferase (PCYT2)

References
PMID 22791820, PMID 10893425, PMID 19915674, PMID 1618328, PMID 16554811, PMID 15489334, PMID 9083101, PMID 14702039